Generated by getModelFromHomology using iCre (pramotec/GSMN_chlamy): Pentose phosphate pathway
Organism: an organism or community that the file does not name
19 reactions and 25 genes.

- ATP + Deoxyribose => 2-Deoxy-D-ribose 5-phosphate + ADP + H+ in the cytosol. ribokinase (deoxyribose) (EC 2.7.1.15), encoded by g5515.t1. Included by getModelFromHomology
- alpha-D-glucose 6 phosphate + NADP+ => 6-phospho-D-glucono-1,5-lactone + H+ + NADPH in the cytosol. glucose-6-phosphate-1-dehydrogenase (g6p-A) (EC 1.1.1.49), encoded by g11161.t1 or g11562.t1 or g13223.t1 or g14068.t1 or g18094.t1 or g6651.t1. Included by getModelFromHomology
- alpha-D-glucose 6 phosphate + NADP+ => 6-phospho-D-glucono-1,5-lactone + H+ + NADPH in the chloroplast. glucose 6-phosphate dehydrogenase (g6p-A) (EC 1.1.1.49), encoded by g11161.t1 or g13223.t1 or g16120.t1 or g4522.t1. Included by getModelFromHomology Closed in the default model.
- 6-phospho-D-glucono-1,5-lactone + H2O => 6-Phospho-D-gluconate + H+ in the chloroplast. 6-phosphogluconolactonase (EC 3.1.1.31), encoded by g1158.t1 or g17494.t1. Included by getModelFromHomology
- 6-Phospho-D-gluconate + NADP+ => CO2 + NADPH + D-Ribulose 5-phosphate in the chloroplast. 6-phosphogluconate dehydrogenase (EC 1.1.1.351, 1.1.1.44), encoded by g4535.t1. Included by getModelFromHomology
- D-Ribulose 5-phosphate <=> D-Xylulose 5-phosphate in the chloroplast. D-Ribulose-5-Phosphate 3-Epimerase (EC 5.1.3.1), encoded by g5985.t1. Included by getModelFromHomology
- alpha-D-Ribose 5-phosphate + D-Xylulose 5-phosphate <=> D-glyceraldehyde 3-phosphate + Sedoheptulose 7-phosphate in the chloroplast. transketolase 1 (EC 2.2.1.1), encoded by g5494.t1. Included by getModelFromHomology
- D-glyceraldehyde 3-phosphate + Sedoheptulose 7-phosphate <=> D-Erythrose 4-phosphate + beta-D-Fructose 6-phosphate in the chloroplast. transaldolase (EC 2.2.1.2), encoded by g4786.t1 or g4786.t1 or g12213.t1 or g12881.t1. Included by getModelFromHomology
- D-Erythrose 4-phosphate + D-Xylulose 5-phosphate <=> beta-D-Fructose 6-phosphate + D-glyceraldehyde 3-phosphate in the chloroplast. transketolase 2 (EC 2.2.1.1), encoded by g5494.t1. Included by getModelFromHomology
- alpha-D-Ribose 5-phosphate <=> D-Ribulose 5-phosphate in the chloroplast. ribose-5-phosphate isomerase (EC 5.3.1.6), encoded by g8894.t1. Included by getModelFromHomology
- beta-D-glucose 6-phosphate + NADP+ => 6-phospho-D-glucono-1,5-lactone + H+ + NADPH in the cytosol. glucose-6-phosphate-1-dehydrogenase (g6p-B) (EC 1.1.1.363, 1.1.1.49), encoded by g11161.t1 or g11562.t1 or g13223.t1 or g14068.t1 or g18094.t1 or g6651.t1. Included by getModelFromHomology Closed in the default model.
- beta-D-glucose 6-phosphate + NADP+ => 6-phospho-D-glucono-1,5-lactone + H+ + NADPH in the chloroplast. glucose 6-phosphate dehydrogenase (g6p-B) (EC 1.1.1.363, 1.1.1.49), encoded by g11161.t1 or g13223.t1 or g16120.t1 or g4522.t1. Included by getModelFromHomology
- ATP + D-Gluconate => 6-Phospho-D-gluconate + ADP + H+ in the chloroplast. Gluconokinase (EC 2.7.1.12), no gene assigned. additional rxns from iCre1355 model
- 6-Phospho-D-gluconate + NADP+ => CO2 + NADPH + D-Ribulose 5-phosphate in the cytosol. phosphogluconate dehydrogenase, encoded by g4535.t1. Included by getModelFromHomology
- D-Ribulose 5-phosphate <=> D-Xylulose 5-phosphate in the cytosol. D-Ribulose-5-Phosphate 3-Epimerase (EC 5.1.3.1), encoded by g10496.t1 or g594.t1 or g5985.t1. Included by getModelFromHomology
- alpha-D-Ribose 1-phosphate <=> alpha-D-Ribose 5-phosphate in the cytosol. phosphopentomutase (EC 5.4.2, 5.4.2.2, 5.4.2.7), encoded by g1196.t1 or g11836.t1 or g5639.t1. Included by getModelFromHomology
- alpha-D-Ribose 1-phosphate <=> alpha-D-Ribose 5-phosphate in the chloroplast. Phosphopentosemutase (EC 5.4.2, 5.4.2.2, 5.4.2.7), encoded by g11836.t1 or g5639.t1. Included by getModelFromHomology
- ATP + alpha-D-Ribose 5-phosphate <=> AMP + H+ + 5-Phospho-alpha-D-ribose 1-diphosphate in the chloroplast. Ribose-phosphate diphosphokinase, chloroplast (EC 2.7.6.1), encoded by g5184.t1 or g3742.t1. Included by getModelFromHomology
- ATP + D-Ribose => ADP + H+ + alpha-D-Ribose 5-phosphate in the cytosol. Ribokinase (ribose) (EC 2.7.1.15), encoded by g5515.t1. Included by getModelFromHomology